# Cardiolipin Biosynthesis CL(16:0/18:4(6Z,9Z,12Z,15Z)/18:2(9Z,12Z)/18:0) (SMP0281088)

Organism: Mus musculus
Category: Metabolite Pathway / Metabolic

## Summary
Cardiolipin (CL) is an important component of the inner mitochondrial membrane where it constitutes about 20% of the total lipid composition. It is essential for the optimal function of numerous enzymes that are involved in mitochondrial energy metabolism (Wikipedia). Cardiolipin biosynthesis occurs mainly in the mitochondria, but there also exists an alternative synthesis route for CDP-diacylglycerol that takes place in the endoplasmic reticulum. This second route may supplement this pathway. All membrane-localized enzymes are coloured dark green in the image. First, dihydroxyacetone phosphate (or glycerone phosphate) from glycolysis is used by the cytosolic enzyme glycerol-3-phosphate dehydrogenase [NAD(+)] to synthesize sn-glycerol 3-phosphate. Second, the mitochondrial outer membrane enzyme glycerol-3-phosphate acyltransferase esterifies an acyl-group to the sn-1 position of sn-glycerol 3-phosphate to form 1-acyl-sn-glycerol 3-phosphate (lysophosphatidic acid or LPA). Third, the enzyme 1-acyl-sn-glycerol-3-phosphate acyltransferase converts LPA into phosphatidic acid (PA or 1,2-diacyl-sn-glycerol 3-phosphate) by esterifying an acyl-group to the sn-2 position of the glycerol backbone. PA is then transferred to the inner mitochondrial membrane to continue cardiolipin synthesis. Fourth, magnesium-dependent phosphatidate cytidylyltransferase catalyzes the conversion of PA into CDP-diacylglycerol. Fifth, CDP-diacylglycerol--glycerol-3-phosphate 3-phosphatidyltransferase synthesizes phosphatidylglycerophosphate (PGP). Sixth, phosphatidylglycerophosphatase and protein-tyrosine phosphatase dephosphorylates PGP to form phosphatidylglycerol (PG). Last, cardiolipin synthase catalyzes the synthesis of cardiolipin by transferring a phosphatidyl group from a second CDP-diacylglycerol to PG. It requires a divalent metal cation cofactor.

## References
PMID 3027100, PMID 3755721, PMID 3015943, PMID 1721057, PMID 16682971, PMID 16141072